AGORA2 Escherichia coli B7A: Glycolysis/gluconeogenesis
Organism: Escherichia coli B7A
39 reactions and 67 genes.

- H2O + Salicin 6-phosphate => 2-(Hydroxymethyl)phenol + D-Glucose 6-phosphate in the cytosol. 6-phospho-beta-glucosidase (EC 3.2.1.86), encoded by WP_000012618.1 or WP_000078722.1 or L960_RS03915 or WP_000110313.1. MetaNetX MNXR68225.
- D-Glucose 6-phosphate <=> beta-D-glucose 6-phosphate in the cytosol. alpha-D-Glucose 6-phosphate ketol-isomerase (EC 5.3.1.9), encoded by WP_000790009.1 or L960_RS13935. MetaNetX MNXR69084.
- beta-D-glucose 6-phosphate <=> D-Fructose 6-phosphate in the cytosol. beta-D-Glucose 6-phosphate ketol-isomerase (EC 5.3.1.9), encoded by L960_RS13935 or WP_000790009.1. MetaNetX MNXR82946.
- ATP + D-Fructose 6-phosphate => ADP + D-Fructose 1,6-bisphosphate + H+ in the cytosol. Phosphofructokinase (EC 2.7.1.11), encoded by L960_RS05090 or L960_RS14540. MetaNetX MNXR102507.
- D-Fructose 1,6-bisphosphate <=> Dihydroxyacetone phosphate + Glyceraldehyde 3-phosphate in the cytosol. Fructose-Bisphosphate Aldolase (EC 4.1.2.13), encoded by L960_RS19935 or L960_RS24775. Rhea 14732; KEGG R01068; MetaNetX MNXR99459.
- Dihydroxyacetone phosphate <=> Glyceraldehyde 3-phosphate in the cytosol. Triose-Phosphate Isomerase (EC 5.3.1.1), encoded by L960_RS14525. KEGG R01015; MetaNetX MNXR104918.
- Glyceraldehyde 3-phosphate + NAD+ + phosphate <=> 3-Phospho-D-glyceroyl phosphate + H+ + NADH in the cytosol. Glyceraldehyde-3-Phosphate Dehydrogenase (EC 1.2.1.12, 1.2.1.59), encoded by L960_RS05350 or L960_RS03280. Rhea 10303; KEGG R01061; MetaNetX MNXR100040.
- 3-Phospho-D-glyceroyl phosphate + H2O => 3-Phospho-D-glycerate + H+ + phosphate in the cytosol. Acylphosphatase (EC 3.6.1.7), encoded by L960_RS00485. KEGG R01515; MetaNetX MNXR95410.
- 3-Phospho-D-glycerate + ATP <=> 3-Phospho-D-glyceroyl phosphate + ADP in the cytosol. Phosphoglycerate Kinase (EC 2.7.2.3), encoded by WP_000111269.1 or L960_RS19930. Rhea 14804; KEGG R01512; MetaNetX MNXR102538.
- 3-Phospho-D-glyceroyl phosphate <=> 2,3-bisphosphonato-D-glycerate(5-) + H+ in the cytosol. Diphosphoglyceromutase (EC 5.4.2.4), encoded by L960_RS06705. MetaNetX MNXR97765.
- Glyceraldehyde 3-phosphate + NADP+ + phosphate <=> 3-Phospho-D-glyceroyl phosphate + H+ + NADPH in the cytosol. D-Glyceraldehyde-3-phosphate:NADP+ oxidoreductase(phosphorylating) (EC 1.2.1.13, 1.2.1.59), encoded by L960_RS03875. MetaNetX MNXR50925.
- D-Glycerate 2-phosphate <=> 3-Phospho-D-glycerate in the cytosol. Phosphoglycerate Mutase (EC 5.4.2.1, 5.4.2.11, 5.4.2.12), encoded by (L960_RS07935 or L960_RS11885) or (WP_000116565.1 or L960_RS16270). Rhea 15904; KEGG R01518; MetaNetX MNXR102547.
- D-Fructose 1,6-bisphosphate + H2O => D-Fructose 6-phosphate + phosphate in the cytosol. Fructose-Bisphosphatase (EC 3.1.3.11), encoded by (L960_RS19885 or L960_RS14495) or L960_RS12785 or L960_RS06590. MetaNetX MNXR99465.
- D-Glucose 6-phosphate <=> D-Fructose 6-phosphate in the cytosol. Glucose-6-Phosphate Isomerase (EC 5.3.1.9), encoded by L960_RS13935 or WP_000790009.1. MetaNetX MNXR102535.
- beta D-Glucose 1-phosphate <=> beta-D-glucose 6-phosphate in the cytosol. phosphoglucomutase (EC 5.4.2.2), encoded by (L960_RS02935 or WP_001296782.1) or (L960_RS02935 or WP_001296782.1). MetaNetX MNXR6562.
- D-Glucose 1-phosphate <=> D-Glucose 6-phosphate in the cytosol. Phosphoglucomutase (EC 5.4.2.2, 5.4.2.5, 5.4.2.8), encoded by (L960_RS08275 or WP_001297249.1) or (L960_RS02935 or WP_001296782.1). KEGG R08639; MetaNetX MNXR102548.
- H2O + Salicin 6-phosphate => 2-(Hydroxymethyl)phenol + beta-D-glucose 6-phosphate in the cytosol. Salicin 6 phosphate glucohydrolase (EC 3.2.1.86), encoded by L960_RS21210 or (WP_000012618.1 or WP_000078722.1 or L960_RS03915 or WP_000110313.1) or (L960_RS03915 or WP_000110313.1 or WP_000012618.1 or WP_000078722.1). MetaNetX MNXR54928.
- Arbutin 6-phosphate + H2O => D-Glucose 6-phosphate + Hydroquinone in the cytosol. Arbutin 6-phosphate glucohydrolase (EC 3.2.1.86), encoded by WP_000012618.1 or WP_000078722.1 or WP_000110313.1 or L960_RS03915. MetaNetX MNXR80352.
- Arbutin 6-phosphate + H2O => beta-D-glucose 6-phosphate + Hydroquinone in the cytosol. Arbutin 6-phosphate glucohydrolase (EC 3.2.1.86), encoded by L960_RS21210 or (WP_000078722.1 or WP_000012618.1 or WP_000110313.1 or L960_RS03915) or (L960_RS03915 or WP_000110313.1 or WP_000012618.1 or WP_000078722.1). MetaNetX MNXR79708.
- alpha-D-Hexose 1-phosphate <=> alpha-D-Hexose 6-phosphate in the cytosol. alpha-D-Hexose 1-phosphate 1,6-phosphomutase, encoded by L960_RS02935 or WP_001296782.1.
- Ethanol + NAD+ <=> Acetaldehyde + H+ + NADH in the cytosol. alcohol dehydrogenase (ethanol) (EC 1.1.1.1, 1.1.1.71), encoded by (WP_001443420.1 or WP_000737352.1 or L960_RS12605 or L960_RS03595 or L960_RS10205 or L960_RS16415 or WP_000061766.1 or L960_RS02510) or (L960_RS10205 or L960_RS16415 or WP_000061766.1 or L960_RS02510 or WP_001443420.1 or L960_RS03595 or L960_RS12605 or WP_000737352.1). Rhea 25293; KEGG R00754; MetaNetX MNXR95725.
- Acetaldehyde + H2O + NAD+ => Acetate + 2 H+ + NADH in the cytosol. Aldehyde Dehydrogenase (Acetaldehyde, NAD) (EC 1.2.1.3, 1.2.1.5), encoded by WP_000115948.1 or WP_000183978.1 or WP_000153502.1. Rhea 25297; KEGG R00710; MetaNetX MNXR95749.
- Acetate + ATP + CoA => Acetyl-CoA + AMP + Diphosphate in the cytosol. Acetyl Coenzyme A Synthetase (EC 6.2.1.1), encoded by WP_042815338.1 or L960_RS13670. Rhea 23179; KEGG R00235; MetaNetX MNXR95413.
- S-Acetyldihydrolipoamide + CoA <=> Acetyl-CoA + dihydrolipoamide in the cytosol. pyruvate dehydrogenase (dihydrolipoamide) reversible (EC 2.3.1.12), encoded by L960_RS11235. MetaNetX MNXR55828.
- dihydrolipoamide + NAD+ => H+ + lipoamide + NADH in the cytosol. pyruvate dehydrogenase (dihydrolipoamide dehydrogenase) (EC 1.8.1.4), encoded by L960_RS11230 or L960_RS11230. MetaNetX MNXR55548.
- 6-Phospho-beta-D-glucosyl-(1,4)-D-glucose + H2O => D-Glucose 6-phosphate + D-glucose in the cytosol. 6-phospho-beta-glucosidase (EC 3.2.1.86), encoded by (WP_000110313.1 or L960_RS03915 or WP_000012618.1 or WP_000078722.1) or (WP_000012618.1 or WP_000078722.1 or L960_RS03915 or WP_000110313.1). MetaNetX MNXR93692.
- beta D-glucose <=> D-glucose in the cytosol. aldose 1-epimerase (glucose), reversible (EC 5.1.3.3), encoded by L960_RS07930 or L960_RS07915. MetaNetX MNXR93728.
- ATP + D-glucose => ADP + D-Glucose 6-phosphate + H+ in the cytosol. Hexokinase (D-Glucose:ATP) (EC 2.7.1.1, 2.7.1.2), encoded by L960_RS22770 or WP_000170346.1. Rhea 17828; KEGG R00299; MetaNetX MNXR100612.
- D-Glycerate 2-phosphate <=> H2O + Phosphoenolpyruvate in the cytosol. Enolase (EC 4.2.1.11), encoded by (WP_000036723.1 or L960_RS20905) or (L960_RS23895 or WP_001255614.1). Rhea 10167; KEGG R00658; MetaNetX MNXR97932.
- ADP + H+ + Phosphoenolpyruvate => ATP + Pyruvate in the cytosol. Pyruvate Kinase (EC 2.7.1.40), encoded by L960_RS04840 or WP_000091176.1 or L960_RS05780. Rhea 18160; KEGG R00200; MetaNetX MNXR103371.
- L-lactate + NAD+ <=> H+ + NADH + Pyruvate in the cytosol. L-Lactate Dehydrogenase (EC 1.1.1.27), encoded by L960_RS16305 or L960_RS16305. Rhea 23447; KEGG R00703; MetaNetX MNXR101040.
- ATP + H2O + Pyruvate => AMP + 2 H+ + Phosphoenolpyruvate + phosphate in the cytosol. phosphoenolpyruvate synthase (EC 2.7.9.2), encoded by L960_RS04975 or WP_001297381.1. MetaNetX MNXR4414.
- ATP + D-Fructose 1-phosphate => ADP + D-Fructose 1,6-bisphosphate + H+ in the cytosol. fructose-1-phosphate kinase (EC 2.7.1.56), encoded by (unknown gene and (L960_RS24340 or WP_000091263.1)) or (L960_RS07925 or WP_000053437.1). MetaNetX MNXR2301.
- D-Glucose 1-phosphate + H2O => D-glucose + phosphate in the cytosol. Glucose-1-phosphatase, irreversible, encoded by L960_RS01055.
- ATP + D-Glucose 1-phosphate + H+ => ADP alpha-D-glucoside(2-) + Diphosphate in the cytosol. glucose-1-phosphate adenylyltransferase (EC 2.7.7.27), encoded by unknown gene and (WP_000253975.1 or L960_RS17280). MetaNetX MNXR33815.
- ATP + beta D-glucose => ADP + beta-D-glucose 6-phosphate + H+ in the cytosol. ATPD-glucose 6-phosphotransferase (EC 2.7.1.1), encoded by L960_RS22770 or WP_000170346.1. MetaNetX MNXR5673.
- 3-Phospho-D-erythronate <=> H2O + Phosphoenol-4-deoxy-3-tetrulosonate in the cytosol. 3-Phospho-D-erythronate hydro-lyase, encoded by L960_RS23895 or WP_001255614.1.
- ATP + D-Tagatose 6-phosphate => ADP + H+ + D-Tagatose 1,6-biphosphate in the cytosol. Phosphofructokinase (EC 2.7.1.11), encoded by ((WP_000091263.1 or L960_RS24340) and unknown gene) or L960_RS14540 or (L960_RS07925 or WP_000053437.1). MetaNetX MNXR4173.
- D-Glyceraldehyde + H2O + NAD+ <=> D-glycerate + 2 H+ + NADH in the cytosol. D-Glyceraldehyde:NAD+ Oxidoreductase Ec:1.2.1.3, encoded by WP_000115948.1 or WP_000183978.1 or WP_000153502.1. MetaNetX MNXR2740.

Genes: WP_000012618.1, WP_000078722.1, L960_RS03915, WP_000110313.1, L960_RS21210, WP_042815338.1, L960_RS13670, L960_RS00485, L960_RS02935, WP_001296782.1, WP_001443420.1, WP_000737352.1, L960_RS12605, L960_RS03595, L960_RS10205, L960_RS16415, WP_000061766.1, L960_RS02510, WP_000115948.1, WP_000183978.1, WP_000153502.1, L960_RS06705, WP_000036723.1, L960_RS20905, L960_RS23895, WP_001255614.1, L960_RS19935, L960_RS24775, L960_RS19885, L960_RS14495, L960_RS12785, L960_RS06590, L960_RS24340, WP_000091263.1, L960_RS07925, WP_000053437.1, L960_RS01055, WP_000790009.1, L960_RS13935, L960_RS07930, L960_RS07915, L960_RS05350, L960_RS03280, L960_RS03875, WP_000253975.1, L960_RS17280, L960_RS22770, WP_000170346.1, L960_RS16305, L960_RS11235, L960_RS11230, L960_RS05090, L960_RS14540, WP_000111269.1, L960_RS19930, L960_RS07935, L960_RS11885, WP_000116565.1, L960_RS16270, L960_RS08275, WP_001297249.1, L960_RS04975, WP_001297381.1, L960_RS04840, WP_000091176.1, L960_RS05780, L960_RS14525